A KEGG organism pathway
Organism: Bordetella bronchiseptica 253 (Prokaryotes > Bacteria > Betaproteobacteria > Bordetella)
Derived from the reference map by orthology, which does not show that the pathway is active here.

Reaction sequence 1 (genes listed for only part of it):
1) GTP => 2,5-Diamino-6-(5-phospho-D-ribosylamino)pyrimidin-4(3H)-one. GTP + 4 H2O <=> Formate + 2,5-Diamino-6-(5-phospho-D-ribosylamino)pyrimidin-4(3H)-one + 2 Orthophosphate (R00425, EC 3.5.4.25). Catalysed by 3,4-dihydroxy 2-butanone 4-phosphate synthase / GTP cyclohydrolase II: ribB (BN112_2492).
2) 2,5-Diamino-6-(5-phospho-D-ribosylamino)pyrimidin-4(3H)-one => 5-Amino-6-(5'-phosphoribosylamino)uracil. 2,5-Diamino-6-(5-phospho-D-ribosylamino)pyrimidin-4(3H)-one + H2O <=> 5-Amino-6-(5'-phosphoribosylamino)uracil + Ammonia (R03459, EC 3.5.4.26). Catalysed by diaminohydroxyphosphoribosylaminopyrimidine deaminase / 5-amino-6-(5-phosphoribosylamino)uracil reductase: BN112_4078.
3) 5-Amino-6-(5'-phosphoribosylamino)uracil => 5-Amino-6-(5'-phospho-D-ribitylamino)uracil. 5-Amino-6-(5'-phospho-D-ribitylamino)uracil + NADP+ <=> 5-Amino-6-(5'-phosphoribosylamino)uracil + NADPH + H+ (R03458, EC 1.1.1.193). Catalysed by diaminohydroxyphosphoribosylaminopyrimidine deaminase / 5-amino-6-(5-phosphoribosylamino)uracil reductase: BN112_4078.
4) 5-Amino-6-(5'-phospho-D-ribitylamino)uracil => 5-Amino-6-(1-D-ribitylamino)uracil. Reaction R07280. No gene is listed for this step.
5) New starting compound: D-Ribulose 5-phosphate => L-3,4-Dihydroxybutan-2-one 4-phosphate. D-Ribulose 5-phosphate <=> L-3,4-Dihydroxybutan-2-one 4-phosphate + Formate (R07281, EC 4.1.99.12). Catalysed by 3,4-dihydroxy 2-butanone 4-phosphate synthase: ribB (BN112_3454); 3,4-dihydroxy 2-butanone 4-phosphate synthase / GTP cyclohydrolase II: ribB.
6) 5-Amino-6-(1-D-ribitylamino)uracil + L-3,4-Dihydroxybutan-2-one 4-phosphate => 6,7-Dimethyl-8-(D-ribityl)lumazine. 5-Amino-6-(1-D-ribitylamino)uracil + L-3,4-Dihydroxybutan-2-one 4-phosphate <=> 6,7-Dimethyl-8-(D-ribityl)lumazine + 2 H2O + Orthophosphate (R04457, EC 2.5.1.78). Catalysed by 6,7-dimethyl-8-ribityllumazine synthase: ribH (BN112_2491).
7) 6,7-Dimethyl-8-(D-ribityl)lumazine => Riboflavin. 2 6,7-Dimethyl-8-(D-ribityl)lumazine <=> Riboflavin + 5-Amino-6-(1-D-ribitylamino)uracil (R00066, EC 2.5.1.9). Catalysed by riboflavin synthase: ribE (BN112_2290).
8) Riboflavin => FMN. ATP + Riboflavin <=> ADP + FMN (R00549, EC 2.7.1.26). Catalysed by riboflavin kinase / FMN adenylyltransferase: ribF (BN112_1344).
9) FMN => FAD. ATP + FMN <=> Diphosphate + FAD (R00161, EC 2.7.7.2). Catalysed by riboflavin kinase / FMN adenylyltransferase: ribF.

Further reactions:
  Dimethylallyl phosphate + Reduced FMN => Prenylated FMNH2. Dimethylallyl phosphate + Reduced FMN <=> Prenylated FMNH2 + Orthophosphate (R11225, EC 2.5.1.129). Catalysed by flavin prenyltransferase: BN112_3026.
  FMN => Reduced FMN. Reduced FMN + NADP+ <=> FMN + NADPH + H+ (R05706, EC 1.5.1.38). Catalysed by FMN reductase: BN112_2797.
  Dimethylallyl diphosphate => Dimethylallyl phosphate. Dimethylallyl diphosphate + H2O <=> Dimethylallyl phosphate + Orthophosphate (R12896, EC 3.6.1.-). Catalysed by ADP-ribose diphosphatase: BN112_1100.

The pathway described above: Riboflavin metabolism - Bordetella bronchiseptica 253
KEGG pathway bbh00740
Class: Metabolism > Metabolism of cofactors and vitamins
